iCZ946 (ecunha1996/model_analysis): Propanoate metabolism
Organism: an organism or community that the file does not name
25 reactions and 15 genes.

1. 1-aminocyclopropane-1-carboxylate aminohydrolase (isomerizing), chloroplast, EC 3.5.99.7
   1-Aminocyclopropane-1-carboxylate + H2O ⇌ 2-Oxobutanoate + Ammonium  (chloroplast)
   Genes: maker_Scaffold_143-augustus-gene-0.210

2. propanoyl-CoA:formate C-propanoyltransferase, chloroplast, EC 2.3.1.54
   2-Oxobutanoate + Coenzyme A → Formate + Propanoyl-CoA  (chloroplast)

3. 1-aminocyclopropane-1-carboxylate aminohydrolase (isomerizing), mitochondria, EC 3.5.99.7
   1-Aminocyclopropane-1-carboxylate + H2O ⇌ 2-Oxobutanoate + Ammonium  (mitochondrion)
   Genes: maker_Scaffold_143-augustus-gene-0.210

4. propanoyl-CoA:formate C-propanoyltransferase, mitochondria, EC 2.3.1.54
   2-Oxobutanoate + Coenzyme A → Formate + Propanoyl-CoA  (mitochondrion)

5. propionyladenylate:CoA propionyltransferase, EC 6.2.1.1
   Coenzyme A + Propionyladenylate ⇌ AMP + H+ + Propanoyl-CoA  (mitochondrion)
   Genes: maker_Scaffold_119-augustus-gene-0.91

6. Propionyl-CoA carboxylase, EC 6.4.1.3
   ATP + Bicarbonate + Propanoyl-CoA → ADP + Phosphate + mmcoa-S  (mitochondrion)
   Genes: maker_Scaffold_1424-snap-gene-0.42 and maker_Scaffold_756-augustus-gene-0.65

7. Methylmalonyl-CoA epimerase, EC 5.1.99.1
   mmcoa-R ⇌ mmcoa-S  (mitochondrion)
   Genes: maker_Scaffold_127-snap-gene-0.85

8. ATP:propanoate adenyltransferase, EC 6.2.1.1
   ATP + Propionate (n-C3:0) ⇌ Propionyladenylate + Diphosphate  (mitochondrion)
   Genes: maker_Scaffold_119-augustus-gene-0.91

9. ATP:propanoate phosphotransferase, chloroplast, EC 2.7.2.1
   ATP + Propionate (n-C3:0) ⇌ ADP + Propanoyl phosphate  (chloroplast)
   Genes: maker_Scaffold_1030-augustus-gene-0.12

10. propanoyl-CoA:phosphate propanoyltransferase, chloroplast, EC 2.3.1.8
   Coenzyme A + Propanoyl phosphate → Phosphate + Propanoyl-CoA  (chloroplast)

11. ATP:propanoate phosphotransferase, mitochondria, EC 2.7.2.1
   ATP + Propionate (n-C3:0) ⇌ ADP + Propanoyl phosphate  (mitochondrion)
   Genes: maker_Scaffold_1030-augustus-gene-0.12

12. propanoyl-CoA:phosphate propanoyltransferase, mitochondria, EC 2.3.1.8
   Coenzyme A + Propanoyl phosphate → Phosphate + Propanoyl-CoA  (mitochondrion)

13. 3-Hydroxypropionyl-CoA hydro-lyase, mitochondria, EC 4.2.1.17, 5.3.3.8
   3-Hydroxypropionyl-CoA ⇌ H2O + Propenoyl-CoA  (mitochondrion)
   Genes: (maker_Scaffold_23-augustus-gene-0.68) or (maker_Scaffold_1108-snap-gene-0.33) or (maker_Scaffold_90-augustus-gene-0.15) or (maker_Scaffold_805-augustus-gene-0.120)

14. malonyl-CoA decarboxylase, EC 4.1.1.9
   Malonyl-CoA → Acetyl-CoA + CO2  (cytoplasm)

15. 3-oxopropionyl-CoA:NAD+ oxidoreductase
   H+ + Malonyl-CoA + Nicotinamide adenine dinucleotide phosphate - reduced ⇌ 3-oxopropionyl-CoA + H2O + Nicotinamide adenine dinucleotide phosphate  (cytoplasm)

16. 3-hydroxypropionyl-CoA:NADP+ oxidoreductase, EC 1.1.1.-
   3-oxopropionyl-CoA + H+ + Nicotinamide adenine dinucleotide phosphate - reduced ⇌ 3-Hydroxypropionyl-CoA + Nicotinamide adenine dinucleotide phosphate  (cytoplasm)

17. 3-hydroxyisobutyryl-CoA hydrolase, EC 3.1.2.4
   3-Hydroxypropionyl-CoA + H2O → 3-Hydroxypropanoate + Coenzyme A + H+  (cytoplasm)
   Genes: maker_Scaffold_143-augustus-gene-0.221

18. 3-hydroxypropionate dehydrogenase, EC 1.1.1.59
   3-Hydroxypropanoate + Nicotinamide adenine dinucleotide ⇌ H+ + Nicotinamide adenine dinucleotide - reduced + Malonate semialdehyde  (cytoplasm)
   Genes: maker_Scaffold_234-augustus-gene-0.197

19. 3-Hydroxypropionyl-CoA hydro-lyase, EC 4.2.1.17, 5.3.3.8
   3-Hydroxypropionyl-CoA ⇌ H2O + Propenoyl-CoA  (cytoplasm)
   Genes: (maker_Scaffold_1108-snap-gene-0.33) or (maker_Scaffold_90-augustus-gene-0.15)

20. propanoyl-CoA:NADP+ 2-oxidoreductase, EC 1.3.1.-
   Nicotinamide adenine dinucleotide phosphate + Propanoyl-CoA ⇌ H+ + Nicotinamide adenine dinucleotide phosphate - reduced + Propenoyl-CoA  (cytoplasm)
   Genes: genemark_Scaffold_1220-abinit-gene-0.13

21. Propanoate:CoA ligase (AMP-forming), cytosol, EC 6.2.1.1
   ATP + Coenzyme A + Propionate (n-C3:0) → AMP + Propanoyl-CoA + Diphosphate  (cytoplasm)
   Genes: maker_Scaffold_119-augustus-gene-0.91

22. Propanoate:CoA ligase (AMP-forming), chloroplast, EC 6.2.1.1
   ATP + Coenzyme A + Propionate (n-C3:0) → AMP + H+ + Propanoyl-CoA + Diphosphate  (chloroplast)
   Genes: maker_Scaffold_119-augustus-gene-0.91

23. Propanoate:CoA ligase (AMP-forming), mitochondria, EC 6.2.1.1
   ATP + Coenzyme A + Propionate (n-C3:0) → AMP + H+ + Propanoyl-CoA + Diphosphate  (mitochondrion)
   Genes: maker_Scaffold_119-augustus-gene-0.91

24. 4-aminobutyrate aminotransferase, EC 2.6.1.19
   2-Oxoglutarate + beta-Alanine → L-Glutamate + Malonate semialdehyde  (cytoplasm)
   Genes: maker_Scaffold_617-augustus-gene-0.115

25. Methylmalonyl-CoA mutase, EC 5.4.99.2
   mmcoa-R ⇌ Succinyl-CoA  (mitochondrion)
   Genes: maker_Scaffold_312-snap-gene-0.44

Genes: maker_Scaffold_143-augustus-gene-0.210, maker_Scaffold_119-augustus-gene-0.91, maker_Scaffold_1030-augustus-gene-0.12, maker_Scaffold_143-augustus-gene-0.221, maker_Scaffold_1108-snap-gene-0.33, maker_Scaffold_90-augustus-gene-0.15, maker_Scaffold_23-augustus-gene-0.68, maker_Scaffold_805-augustus-gene-0.120, genemark_Scaffold_1220-abinit-gene-0.13, maker_Scaffold_234-augustus-gene-0.197, maker_Scaffold_617-augustus-gene-0.115, maker_Scaffold_127-snap-gene-0.85, maker_Scaffold_312-snap-gene-0.44, maker_Scaffold_1424-snap-gene-0.42, maker_Scaffold_756-augustus-gene-0.65